Reactions with no subsystem in Brevundimonas naejangsanensis (part 1 of 2)
Subsystem of Brevundimonas-naejangsanensis (paromita98/RECONSTRUCTION-OF-GENOME-SCALE-METABOLIC-MODEL), a genome-scale metabolic model of Brevundimonas naejangsanensis. It holds 275 reactions and 64 genes.

1. ATP phosphohydrolase (polar-amino-acid-importing), EC 3.6.3.21
   H2O [cytosol] + ATP [cytosol] + L-Glutamate [extracellular space] → Phosphate [cytosol] + H+ [cytosol] + ADP [cytosol] + L-Glutamate [cytosol]
   Genes: NZ_CP032707_1_2830976_2830026

2. GLUt2
   L-Glutamate [extracellular space] + H+ [extracellular space] ⇌ H+ [cytosol] + L-Glutamate [cytosol]
   Genes: NZ_CP032707_1_2033806_2035302 or NZ_CP032707_1_243442_242183 or NZ_CP032707_1_2814974_2816185 or NZ_CP032707_1_763846_762740

3. Na+/glutamate symport
   L-Glutamate [extracellular space] + Na+ [extracellular space] ⇌ L-Glutamate [cytosol] + Na+ [cytosol]
   Genes: NZ_CP032707_1_2033806_2035302 or NZ_CP032707_1_243442_242183 or NZ_CP032707_1_2814974_2816185 or NZ_CP032707_1_763846_762740

4. Bacterial Gram-negative biomass reaction
   34.9229 H2O + 0.00394668 TPP + 0.00394668 Riboflavin + 0.00729445 Fe2+ + 0.00729445 fe3 + 40.1655 ATP + 0.00394668 NAD + 0.00394668 GSH + 0.00394668 NADP + 0.00394668 CoA + 0.136423 UTP + 0.00394668 FAD + 0.00394668 Pyridoxal phosphate + 0.145888 L-Methionine + 0.00394668 S-Adenosyl-L-methionine + 0.204842 L-Serine + 0.249808 L-Glutamate + 0.249808 L-Glutamine + 0.487625 L-Alanine + 0.203372 GTP + 0.228824 L-Aspartate + 0.581552 Glycine + 0.325749 L-Lysine + 0.00729445 Sulfate + 0.280784 L-Arginine + 0.126318 CTP + 0.0539585 L-Tryptophan + 0.175865 L-Phenylalanine + 0.130899 L-Tyrosine + 0.240815 L-Threonine + 0.0869331 L-Cysteine + 0.00394668 Tetrahydrofolate + 0.00394668 10-Formyltetrahydrofolate + 0.427671 L-Leucine + 0.0246833 dATP + 0.00394668 Putrescine + 0.0899308 L-Histidine + 0.401691 L-Valine + 0.209839 L-Proline + 0.0254861 dGTP + 0.0246833 TTP + 0.275788 L-Isoleucine + 0.0254861 dCTP + 0.00729445 Co2+ + 0.00729445 Cl- + 0.013799 Bactoprenyl diphosphate + 0.00394668 Heme + 0.00729445 Mn2+ + 0.00729445 Zn2+ + 0.00394668 ACP + 0.00729445 Ca2+ + 0.00729445 Cu2+ + 0.00729445 K+ + 0.228824 L-Asparagine + 0.00394668 Spermidine + 0.00729445 Mg + 0.00394668 5-Methyltetrahydrofolate + 0.00394668 Calomide + 0.00394668 Siroheme + 0.0104044 Phosphatidylglycerol dioctadecanoyl + 0.0104044 Stearoylcardiolipin (B. subtilis) + 0.0104044 Diisoheptadecanoylphosphatidylglycerol + 0.0104044 Isoheptadecanoylcardiolipin (B. subtilis) + 0.0104044 Dianteisoheptadecanoylphosphatidylglycerol + 0.0104044 Anteisoheptadecanoylcardiolipin (B. subtilis) + 0.0104044 phosphatidylethanolamine dioctadecanoyl + 0.0104044 Dianteisoheptadecanoylphosphatidylethanolamine + 0.0104044 Diisoheptadecanoylphosphatidylethanolamine + 0.013799 core oligosaccharide lipid A + 0.013799 Peptidoglycan polymer (n subunits) → 0.731928 PPi + 39.9927 Phosphate + 40 H+ + 40 ADP + 0.00394668 apo-ACP + 0.00394668 Dimethylbenzimidazole + 0.00394668 Cobinamide + 0.013799 Peptidoglycan polymer (n-1 subunits) + Biomass  (cytosol)

5. Nicotinate-nucleotide:dimethylbenzimidazole phospho-D-ribosyltransferase, EC 2.4.2.21
   Nicotinate ribonucleotide + Dimethylbenzimidazole ⇌ H+ + Niacin + alpha-Ribazole 5'-phosphate  (cytosol)

6. alpha-ribazole 5-phosphate phosphatase, EC 3.1.3.73
   H2O + alpha-Ribazole 5'-phosphate → Phosphate + alpha-Ribazole  (cytosol)

7. Adenosylcobalamin 5'-phosphate synthase, EC 2.7.8.26
   alpha-Ribazole + Adenosylcobinamide-GDP ⇌ H+ + GMP + Calomide  (cytosol)

8. ATP:cobinamide Cobeta-adenosyltransferase, EC 2.5.1.17
   ATP + Cobinamide ⇌ Triphosphate + Adenosyl cobinamide  (cytosol)

9. Adenosyl cobinamide kinase, EC 2.7.1.156
   ATP + Adenosyl cobinamide → H+ + ADP + Adenosyl cobinamide phosphate  (cytosol)

10. Adenosyl cobinamide phosphate guanyltransferase, EC 2.7.7.62
   GTP + Adenosyl cobinamide phosphate ⇌ PPi + Adenosylcobinamide-GDP  (cytosol)

11. Peptidoglycan subunit synthesis
   Undecaprenyl-diphospho-N-acetylmuramoyl--N-acetylglucosamine-L-ala-D-glu-meso-2-6-diaminopimeloyl-D-ala-D-ala + Peptidoglycan polymer (n-1 subunits) ⇌ Bactoprenyl diphosphate + Peptidoglycan polymer (n subunits)  (cytosol)

12. L-Glutamate:L-cysteine gamma-ligase (ADP-forming), EC 6.3.2.2
   ATP + L-Glutamate + L-Cysteine → Phosphate + H+ + ADP + gamma-Glutamylcysteine  (cytosol)

13. ATP phosphohydrolase (polar-amino-acid-importing), EC 3.6.3.21
   H2O [cytosol] + ATP [cytosol] + L-Aspartate [extracellular space] → Phosphate [cytosol] + H+ [cytosol] + ADP [cytosol] + L-Aspartate [cytosol]
   Genes: NZ_CP032707_1_2830976_2830026

14. Aspartate-H+ symport
   L-Aspartate [extracellular space] + H+ [extracellular space] ⇌ H+ [cytosol] + L-Aspartate [cytosol]
   Genes: NZ_CP032707_1_2814974_2816185 or NZ_CP032707_1_763846_762740

15. ATP phosphohydrolase (polar-amino-acid-importing), EC 3.6.3.21, 7.4.2.1
   H2O [cytosol] + ATP [cytosol] + L-Glutamine [extracellular space] → Phosphate [cytosol] + H+ [cytosol] + ADP [cytosol] + L-Glutamine [cytosol]
   Genes: NZ_CP032707_1_2830976_2830026

16. Na+ Glutamine symporter
   L-Glutamine [extracellular space] + Na+ [extracellular space] ⇌ L-Glutamine [cytosol] + Na+ [cytosol]

17. ornithine transport via ABC system, EC 3.6.3.21
   H2O [cytosol] + ATP [cytosol] + Ornithine [extracellular space] → Phosphate [cytosol] + H+ [cytosol] + ADP [cytosol] + Ornithine [cytosol]
   Genes: NZ_CP032707_1_2831012_2830026

18. L-ornithine carboxy-lyase (putrescine-forming), EC 4.1.1.17
   H+ + Ornithine → CO2 + Putrescine  (cytosol)

19. carboxyspermidine:NADP+ oxidoreductase, EC 1.5.1.-, 1.5.1.43
   H+ + NADPH + Putrescine + L-Aspartate4-semialdehyde ⇌ H2O + NADP + (2S)-2-amino-5-[(3-aminopropyl)amino]pentanoate  (cytosol)

20. carboxyspermidine carboxy-lyase (spermidine-forming), EC 4.1.1.-, 4.1.1.96
   H+ + (2S)-2-amino-5-[(3-aminopropyl)amino]pentanoate → CO2 + Spermidine  (cytosol)

21. putrescine transport in via proton antiport, irreversible
   Putrescine [cytosol] + H+ [extracellular space] → H+ [cytosol] + Putrescine [extracellular space]

22. Arginine permease
   Ornithine [extracellular space] + H+ [extracellular space] ⇌ H+ [cytosol] + Ornithine [cytosol]

23. nonpolar-amino-acid-transporting ATPase, EC 3.6.3.22
   H2O [cytosol] + ATP [cytosol] + L-Proline [extracellular space] → Phosphate [cytosol] + H+ [cytosol] + ADP [cytosol] + L-Proline [cytosol]
   Genes: NZ_CP032707_1_2012240_2010657 or NZ_CP032707_1_2830976_2830026

24. Na+/Proline-L symporter
   L-Proline [extracellular space] + Na+ [extracellular space] ⇌ L-Proline [cytosol] + Na+ [cytosol]
   Genes: NZ_CP032707_1_1630713_1627360 or NZ_CP032707_1_2470521_2471816 or NZ_CP032707_1_2646178_2648226

25. L-proline transport in via proton symport
   L-Proline [extracellular space] + H+ [extracellular space] ⇌ H+ [cytosol] + L-Proline [cytosol]
   Genes: NZ_CP032707_1_1630713_1627360 or NZ_CP032707_1_2470521_2471816 or NZ_CP032707_1_2646178_2648226

26. transport of l-proline [extraorganism-cytosol](secondary symport)
   H+ [extracellular space] + L-Proline [periplasm] ⇌ H+ [cytosol] + L-Proline [cytosol]
   Genes: NZ_CP032707_1_1630713_1627360 or NZ_CP032707_1_2470521_2471816 or NZ_CP032707_1_2646178_2648226

27. nonpolar-amino-acid-transporting ATPase, EC 3.6.3.22
   H2O [cytosol] + ATP [cytosol] + L-Valine [extracellular space] → Phosphate [cytosol] + H+ [cytosol] + ADP [cytosol] + L-Valine [cytosol]
   Genes: NZ_CP032707_1_2830976_2830026

28. L-valine transport in via proton symport
   L-Valine [extracellular space] + H+ [extracellular space] ⇌ H+ [cytosol] + L-Valine [cytosol]

29. ATP phosphohydrolase (polar-amino-acid-importing), EC 3.6.3.21
   H2O [cytosol] + ATP [cytosol] + L-Threonine [extracellular space] → Phosphate [cytosol] + H+ [cytosol] + ADP [cytosol] + L-Threonine [cytosol]
   Genes: NZ_CP032707_1_2830976_2830026

30. THRt2
   L-Threonine [extracellular space] + H+ [extracellular space] ⇌ H+ [cytosol] + L-Threonine [cytosol]

31. Glycine betaine transport via ABC system, EC 3.A.1.12.-
   H2O [cytosol] + ATP [cytosol] + BET [extracellular space] → Phosphate [cytosol] + H+ [cytosol] + ADP [cytosol] + BET [cytosol]
   Genes: NZ_CP032707_1_2012240_2010657

32. Glycine betaine transport via proton symport, reversible, EC 2.A.1.6.-
   BET [extracellular space] + H+ [extracellular space] ⇌ H+ [cytosol] + BET [cytosol]
   Genes: NZ_CP032707_1_2470521_2471816 or NZ_CP032707_1_2646178_2648226

33. transport of betaine [extraorganism-cytosol](secondary symport)
   H+ [extracellular space] + BET [periplasm] ⇌ H+ [cytosol] + BET [cytosol]
   Genes: NZ_CP032707_1_2470521_2471816 or NZ_CP032707_1_2646178_2648226

34. Na+/malate symporter
   L-Malate [extracellular space] + 2 Na+ [extracellular space] ⇌ L-Malate [cytosol] + 2 Na+ [cytosol]
   Genes: NZ_CP032707_1_763957_762698

35. Maltose permease MAL31, EC 2.A.56.-.-
   L-Malate [extracellular space] + 2 H+ [extracellular space] ⇌ 2 H+ [cytosol] + L-Malate [cytosol]
   Genes: NZ_CP032707_1_763957_762698

36. transport of malate [extraorganism-cytosol](secondary symport) TDT family
   H+ [extracellular space] + L-Malate [periplasm] ⇌ H+ [cytosol] + L-Malate [cytosol]
   Genes: NZ_CP032707_1_763957_762698

37. phosphate Na+ symporter
   Phosphate [extracellular space] + 2 Na+ [extracellular space] ⇌ Phosphate [cytosol] + 2 Na+ [cytosol]
   Genes: NZ_CP032707_1_243442_242183

38. Transport of citrate, extracellular, EC 2.A.1.6.-
   3 H+ [extracellular space] + Citrate [extracellular space] ⇌ 3 H+ [cytosol] + Citrate [cytosol]
   Genes: NZ_CP032707_1_1632617_1630998

39. transport of citrate [extraorganism-cytosol](secondary symport)
   H+ [extracellular space] + Citrate [periplasm] ⇌ H+ [cytosol] + Citrate [cytosol]
   Genes: NZ_CP032707_1_1632617_1630998

40. nonpolar-amino-acid-transporting ATPase, EC 3.6.3.22
   H2O [cytosol] + ATP [cytosol] + L-Methionine [extracellular space] → Phosphate [cytosol] + H+ [cytosol] + ADP [cytosol] + L-Methionine [cytosol]
   Genes: NZ_CP032707_1_2610630_2611562

41. Inorganic phosphate transporter, EC 2.A.20.-.-
   Phosphate [extracellular space] + 2 H+ [extracellular space] ⇌ Phosphate [cytosol] + 2 H+ [cytosol]
   Genes: NZ_CP032707_1_243442_242183

42. pyruvate reversible transport via proton symport
   H+ [extracellular space] + Pyruvate [extracellular space] ⇌ H+ [cytosol] + Pyruvate [cytosol]
   Genes: NZ_CP032707_1_1632617_1630998 or NZ_CP032707_1_1819534_1817450

43. glycolate transport via proton symport, reversible
   H+ [extracellular space] + Glycolate [extracellular space] ⇌ H+ [cytosol] + Glycolate [cytosol]
   Genes: NZ_CP032707_1_1632617_1630998

44. glycolate transport via sodium symport (periplasm)
   Na+ [extracellular space] + Glycolate [extracellular space] ⇌ Glycolate [cytosol] + Na+ [cytosol]
   Genes: NZ_CP032707_1_1632617_1630998

45. transport of glycolate [extraorganism-cytosol](secondary symport)
   H+ [extracellular space] + Glycolate [periplasm] ⇌ H+ [cytosol] + Glycolate [cytosol]
   Genes: NZ_CP032707_1_1632617_1630998

46. acetate reversible transport via proton symport, EC 2.A.1.13.-
   H+ [extracellular space] + Acetate [extracellular space] ⇌ H+ [cytosol] + Acetate [cytosol]
   Genes: NZ_CP032707_1_1632617_1630998 or NZ_CP032707_1_2470569_2471861 or NZ_CP032707_1_2492948_2496091 or NZ_CP032707_1_763846_762740

47. Na+/Acetate symport (periplasm)
   Na+ [extracellular space] + Acetate [extracellular space] ⇌ Acetate [cytosol] + Na+ [cytosol]
   Genes: NZ_CP032707_1_1632617_1630998 or NZ_CP032707_1_2470569_2471861 or NZ_CP032707_1_2492948_2496091 or NZ_CP032707_1_763846_762740

48. arsenite transporter via uniport
   Arsenite [cytosol] ⇌ Arsenite [extracellular space]

49. iron (II) transport via ABC system
   H2O [cytosol] + ATP [cytosol] + Fe2+ [extracellular space] → Phosphate [cytosol] + H+ [cytosol] + Fe2+ [cytosol] + ADP [cytosol]
   Genes: NZ_CP032707_1_1048737_1050530 or NZ_CP032707_1_2367054_2366119 or NZ_CP032707_1_2369746_2368694 or NZ_CP032707_1_2501430_2499004 or NZ_CP032707_1_2754031_2752277 or NZ_CP032707_1_2897107_2895122

50. protoheme ferro-lyase (protoporphyrin-forming), EC 4.99.1.1
   Fe2+ + Protoporphyrin ⇌ 2 H+ + Heme  (cytosol)

51. heme-transporting ATPase, EC 3.6.3.41
   H2O [cytosol] + ATP [cytosol] + Heme [cytosol] → Phosphate [cytosol] + H+ [cytosol] + ADP [cytosol] + Heme [extracellular space]
   Genes: NZ_CP032707_1_2754031_2752277

52. Heme transport via ABC system
   H2O [cytosol] + ATP [cytosol] + Heme [extracellular space] → Phosphate [cytosol] + H+ [cytosol] + ADP [cytosol] + Heme [cytosol]
   Genes: NZ_CP032707_1_2754031_2752277

53. Transport of Fe2+
   H+ [extracellular space] + Fe2+ [extracellular space] ⇌ H+ [cytosol] + Fe2+ [cytosol]

54. sirohydrochlorin ferrochelatase
   Fe2+ + Sirohydrochlorin ⇌ 2 H+ + Siroheme  (cytosol)

55. D-galactose transport in via proton symport
   H+ [extracellular space] + Galactose [extracellular space] ⇌ H+ [cytosol] + Galactose [cytosol]
   Genes: NZ_CP032707_1_1663534_1664790

56. D-glucose transport in via proton symport
   H+ [extracellular space] + D-Glucose [extracellular space] → H+ [cytosol] + D-Glucose [cytosol]
   Genes: NZ_CP032707_1_1663534_1664790

57. D-glucuronate transport via proton symport, reversible, EC 2.A.1.14.-
   H+ [extracellular space] + Glucuronate [extracellular space] ⇌ H+ [cytosol] + Glucuronate [cytosol]
   Genes: NZ_CP032707_1_243442_242183

58. glycine transport in/out via proton symport, EC 2.A.3.1.-
   H+ [extracellular space] + Glycine [extracellular space] ⇌ H+ [cytosol] + Glycine [cytosol]
   Genes: NZ_CP032707_1_2470521_2471816 or NZ_CP032707_1_2646178_2648226 or NZ_CP032707_1_612916_612212

59. glycine transport in via sodium symport (periplasm)
   Na+ [extracellular space] + Glycine [extracellular space] ⇌ Glycine [cytosol] + Na+ [cytosol]
   Genes: NZ_CP032707_1_2470521_2471816 or NZ_CP032707_1_2646178_2648226 or NZ_CP032707_1_612916_612212

60. glycine oxidase, EC 1.4.3.3, 1.4.3.19
   O2 + Glycine → H+ + H2O2 + Iminoglycine  (cytosol)

61. potassium irreversible transport via proton symporter, EC 2.A.37.-.-
   H+ [cytosol] + K+ [extracellular space] ⇌ H+ [extracellular space] + K+ [cytosol]
   Genes: NZ_CP032707_1_1059708_1057849 or NZ_CP032707_1_1329288_1332206 or NZ_CP032707_1_243442_242183 or NZ_CP032707_1_2646178_2648226 or NZ_CP032707_1_2673170_2671584 or NZ_CP032707_1_522852_521254 or NZ_CP032707_1_600325_599303

62. D-mannose transport in via proton symport
   H+ [extracellular space] + D-Mannose [extracellular space] ⇌ H+ [cytosol] + D-Mannose [cytosol]
   Genes: NZ_CP032707_1_1663582_1664799

63. Na(+)-transporting ATPase, EC 3.6.3.7, 7.2.2.1, 7.2.2.3
   H2O [cytosol] + ATP [cytosol] + Na+ [cytosol] → Phosphate [cytosol] + H+ [cytosol] + ADP [cytosol] + Na+ [extracellular space]
   Genes: NZ_CP032707_1_1487806_1485332 or NZ_CP032707_1_150273_148747 or NZ_CP032707_1_2790077_2788107 or NZ_CP032707_1_2797870_2795789 or NZ_CP032707_1_818472_817066 or NZ_CP032707_1_821048_819519

64. diphosphate transport in via ABC system
   H2O [cytosol] + ATP [cytosol] + PPi [extracellular space] → PPi [cytosol] + Phosphate [cytosol] + H+ [cytosol] + ADP [cytosol]
   Genes: NZ_CP032707_1_2797909_2795789

65. salicin transport via PEP:Pyr PTS
   Phosphoenolpyruvate [cytosol] + Salicin [extracellular space] → Pyruvate [cytosol] + Salicin-6P [cytosol]
   Genes: NZ_CP032707_1_176877_178931

66. sulfate transport in via proton symport, EC 2.A.53.-.-
   2 H+ [extracellular space] + Sulfate [extracellular space] ⇌ 2 H+ [cytosol] + Sulfate [cytosol]
   Genes: NZ_CP032707_1_2492936_2496055 or NZ_CP032707_1_592987_595896

67. sulfate transport via sodium symport
   2 Na+ [extracellular space] + Sulfate [extracellular space] ⇌ Sulfate [cytosol] + 2 Na+ [cytosol]
   Genes: NZ_CP032707_1_2492936_2496055 or NZ_CP032707_1_592987_595896

68. ATP:sulfate adenylyltransferase, EC 2.7.7.4
   ATP + Sulfate ⇌ PPi + APS  (cytosol)

69. AMP,sulfite:acceptor oxidoreductase (adenosine-5'-phosphosulfate-forming), EC 1.8.99.2
   FADH2 + APS → 2 H+ + AMP + FAD + Sulfite  (cytosol)

70. hydrogen-sulfide:NADP+ oxidoreductase, EC 1.8.1.2
   3 H+ + 3 NADPH + Sulfite → 3 H2O + 3 NADP + H2S  (cytosol)

71. h2s transport (periplasm)
   H+ [cytosol] + H2S [cytosol] ⇌ H+ [extracellular space] + H2S [extracellular space]

72. L-cysteine hydrogen-sulfide-lyase (adding sulfite; L-cysteate-forming), EC 4.4.1.10
   Sulfite + L-Cysteine → H+ + H2S + L-Cysteate  (cytosol)

73. D-galacturonate transport via proton symport, reversible, EC 2.A.1.14.-
   H+ [extracellular space] + D-Galacturonate [extracellular space] ⇌ H+ [cytosol] + D-Galacturonate [cytosol]
   Genes: NZ_CP032707_1_243442_242183

74. Xanthosine transport via proton symport
   H+ [extracellular space] + Xanthosine [extracellular space] ⇌ H+ [cytosol] + Xanthosine [cytosol]
   Genes: NZ_CP032707_1_1858133_1856478

75. L-alanine transport via ABC system (periplasm), EC 3.6.3.22
   H2O [cytosol] + ATP [cytosol] + L-Alanine [extracellular space] → Phosphate [cytosol] + H+ [cytosol] + ADP [cytosol] + L-Alanine [cytosol]
   Genes: NZ_CP032707_1_2012240_2010657 or NZ_CP032707_1_2830976_2830026

76. L-alanine transport in via proton symport
   H+ [extracellular space] + L-Alanine [extracellular space] ⇌ H+ [cytosol] + L-Alanine [cytosol]

77. L-asparagine transport via ABC system (periplasm), EC 3.6.3.21
   H2O [cytosol] + ATP [cytosol] + L-Asparagine [extracellular space] → Phosphate [cytosol] + H+ [cytosol] + ADP [cytosol] + L-Asparagine [cytosol]
   Genes: NZ_CP032707_1_2830976_2830026

78. choline transport via proton symport (periplasm)
   H+ [extracellular space] + Choline [extracellular space] ⇌ H+ [cytosol] + Choline [cytosol]
   Genes: NZ_CP032707_1_2646349_2648268

79. transport of choline [extraorganism-cytosol](secondary symport)
   H+ [extracellular space] + Choline [periplasm] ⇌ H+ [cytosol] + Choline [cytosol]
   Genes: NZ_CP032707_1_2646349_2648268

80. Chloride/proton antiport
   H+ [cytosol] + 2 Cl- [extracellular space] ⇌ 2 Cl- [cytosol] + H+ [extracellular space]
   Genes: NZ_CP032707_1_2492936_2496055 or NZ_CP032707_1_592966_595905

81. deoxyguanosine transport in via proton symport (periplasm)
   H+ [extracellular space] + Deoxyguanosine [extracellular space] ⇌ H+ [cytosol] + Deoxyguanosine [cytosol]
   Genes: NZ_CP032707_1_1858133_1856478

82. D-lactate transport via proton symport (periplasm)
   H+ [extracellular space] + D-Lactate [extracellular space] ⇌ H+ [cytosol] + D-Lactate [cytosol]
   Genes: NZ_CP032707_1_1632617_1630998

83. transport of d-lactate [extraorganism-cytosol](secondary symport)
   H+ [extracellular space] + D-Lactate [periplasm] ⇌ H+ [cytosol] + D-Lactate [cytosol]
   Genes: NZ_CP032707_1_1632617_1630998

84. Mercury (Hg+2) ABC transporter (periplasm)
   H2O [cytosol] + ATP [cytosol] + Hg2+ [cytosol] → Phosphate [cytosol] + H+ [cytosol] + ADP [cytosol] + Hg2+ [extracellular space]
   Genes: NZ_CP032707_1_2501226_2498998

85. K(+)-importing ATPase, EC 3.6.3.10, 3.6.3.12, 7.2.2.d
   H2O [cytosol] + ATP [cytosol] + K+ [extracellular space] → Phosphate [cytosol] + H+ [cytosol] + ADP [cytosol] + K+ [cytosol]
   Genes: NZ_CP032707_1_1487806_1485332

86. Mg2+-importing ATPase, EC 3.6.3.2, 7.2.2.m
   H2O [cytosol] + ATP [cytosol] + Mg [extracellular space] → Phosphate [cytosol] + H+ [cytosol] + ADP [cytosol] + Mg [cytosol]
   Genes: NZ_CP032707_1_1487806_1485332

87. trehalose transport in via proton symporter
   H+ [extracellular space] + TRHL [extracellular space] ⇌ H+ [cytosol] + TRHL [cytosol]
   Genes: NZ_CP032707_1_1663582_1664799

88. Thiamine transporter
   H+ [extracellular space] + Thiamin [extracellular space] ⇌ H+ [cytosol] + Thiamin [cytosol]
   Genes: NZ_CP032707_1_2492936_2496055

89. maltose transport in via proton symport
   H+ [extracellular space] + Maltose [extracellular space] ⇌ H+ [cytosol] + Maltose [cytosol]
   Genes: NZ_CP032707_1_1653545_1652040

90. D-fructose transport in via proton symport
   H+ [extracellular space] + D-Fructose [extracellular space] ⇌ H+ [cytosol] + D-Fructose [cytosol]
   Genes: NZ_CP032707_1_1663582_1664799

91. L-cysteine reversible transport via proton symport
   H+ [extracellular space] + L-Cysteine [extracellular space] ⇌ H+ [cytosol] + L-Cysteine [cytosol]
   Genes: NZ_CP032707_1_243442_242183 or NZ_CP032707_1_2492948_2496085

92. Lead (Pb+2) ABC transporter
   H2O [cytosol] + ATP [cytosol] + Pb [cytosol] → Phosphate [cytosol] + H+ [cytosol] + ADP [cytosol] + Pb [extracellular space]
   Genes: NZ_CP032707_1_2501430_2499004

93. H+/K+ gastric/non-gastric P-ATPase and ABC ATPase
   H2O [cytosol] + ATP [cytosol] + K+ [extracellular space] → Phosphate [cytosol] + ADP [cytosol] + H+ [extracellular space] + K+ [cytosol]
   Genes: NZ_CP032707_1_1487806_1485332

94. Na+/K+-exchanging ATPase
   H2O [cytosol] + ATP [cytosol] + Na+ [cytosol] + K+ [extracellular space] → Phosphate [cytosol] + H+ [cytosol] + ADP [cytosol] + Na+ [extracellular space] + K+ [cytosol]
   Genes: NZ_CP032707_1_1487806_1485332

95. potassium sodium antiporter
   Na+ [extracellular space] + K+ [cytosol] ⇌ Na+ [cytosol] + K+ [extracellular space]
   Genes: NZ_CP032707_1_1059708_1057849 or NZ_CP032707_1_1329288_1332206 or NZ_CP032707_1_243442_242183 or NZ_CP032707_1_2646178_2648226 or NZ_CP032707_1_2673170_2671584 or NZ_CP032707_1_522852_521254 or NZ_CP032707_1_600325_599303

96. CoA transporter
   CoA [extracellular space] ⇌ CoA [cytosol]
   Genes: NZ_CP032707_1_585486_587111

97. ATP phosphohydrolase (polar-amino-acid-importing), EC 3.6.3.21
   H2O [cytosol] + ATP [cytosol] + L-Serine [extracellular space] → Phosphate [cytosol] + H+ [cytosol] + ADP [cytosol] + L-Serine [cytosol]
   Genes: NZ_CP032707_1_2830976_2830026

98. Phosphatidylserine syntase (n-C18:0), EC 2.7.8.8
   L-Serine + CDP-1,2-dioctadecanoylglycerol → 2 H+ + CMP + phosphatidylserine dioctadecanoyl  (cytosol)

99. Phosphatidylserine decarboxylase (n-C18:0), EC 4.1.1.65
   2 H+ + phosphatidylserine dioctadecanoyl → CO2 + phosphatidylethanolamine dioctadecanoyl  (cytosol)

100. isoheptadecanoyl-CDPdiacylglycerol-serine O-phosphatidyltransferase, EC 2.7.8.8
   L-Serine + CDP-1,2-diisoheptadecanoylglycerol → 2 H+ + CMP + Diisoheptadecanoylphosphatidylserine  (cytosol)

101. isoheptadecanoyl-phosphatidylserine decarboxylase, EC 4.1.1.65
   2 H+ + Diisoheptadecanoylphosphatidylserine ⇌ CO2 + Diisoheptadecanoylphosphatidylethanolamine  (cytosol)

102. anteisoheptadecanoyl-CDPdiacylglycerol-serine O-phosphatidyltransferase, EC 2.7.8.8
   L-Serine + CDP-1,2-dianteisoheptadecanoylglycerol → 2 H+ + CMP + Dianteisoheptadecanoylphosphatidylserine  (cytosol)

103. anteisoheptadecanoyl-phosphatidylserine decarboxylase, EC 4.1.1.65
   2 H+ + Dianteisoheptadecanoylphosphatidylserine ⇌ CO2 + Dianteisoheptadecanoylphosphatidylethanolamine  (cytosol)

104. SERt2, EC 2.A.42.-.-
   H+ [extracellular space] + L-Serine [extracellular space] ⇌ H+ [cytosol] + L-Serine [cytosol]

105. phosphate ABC transporter permease protein
   PPi [cytosol] + 3 H+ [cytosol] → 3 H+ [extracellular space] + PPi [extracellular space]
   Genes: NZ_CP032707_1_2797909_2795789

106. rxn11334
   H+ [extracellular space] + Nicotinamide [extracellular space] ⇌ H+ [cytosol] + Nicotinamide [cytosol]
   Genes: NZ_CP032707_1_1891188_1892603

107. transport of lactate [extraorganism-cytosol](secondary symport)
   H+ [extracellular space] + L-Lactate [periplasm] ⇌ H+ [cytosol] + L-Lactate [cytosol]
   Genes: NZ_CP032707_1_1632617_1630998

108. L-lactate reversible transport via proton symport
   H+ [extracellular space] + L-Lactate [extracellular space] ⇌ H+ [cytosol] + L-Lactate [cytosol]
   Genes: NZ_CP032707_1_1632617_1630998

109. L-lactate transport out via proton antiport
   L-Lactate [cytosol] + H+ [extracellular space] → H+ [cytosol] + L-Lactate [extracellular space]
   Genes: NZ_CP032707_1_1632617_1630998

110. transport of fumarate [extraorganism-cytosol](secondary symport)
   H+ [extracellular space] + Fumarate [periplasm] ⇌ H+ [cytosol] + Fumarate [cytosol]
   Genes: NZ_CP032707_1_763846_762740

111. Transport of dicarboxylates, extracellular, EC 2.A.56.-.-
   2 H+ [extracellular space] + Fumarate [extracellular space] ⇌ 2 H+ [cytosol] + Fumarate [cytosol]
   Genes: NZ_CP032707_1_763846_762740

112. FUMt3
   Fumarate [cytosol] + H+ [extracellular space] → H+ [cytosol] + Fumarate [extracellular space]
   Genes: NZ_CP032707_1_763846_762740

113. transport of benzoate [periplasm-cytosol](secondary symport) irreversible
   H+ [extracellular space] + Benzoate [extracellular space] ⇌ H+ [cytosol] + Benzoate [cytosol]
   Genes: NZ_CP032707_1_1224473_1223430 or NZ_CP032707_1_763846_762740

114. D-Glucosamine transport via proton antiport
   GLUM [cytosol] + H+ [extracellular space] → H+ [cytosol] + GLUM [extracellular space]
   Genes: NZ_CP032707_1_1663582_1664799

115. Salicin transport via proton symport
   H+ [extracellular space] + Salicin [extracellular space] ⇌ H+ [cytosol] + Salicin [cytosol]
   Genes: NZ_CP032707_1_176877_178931

116. Taurine transport via proton symport
   H+ [extracellular space] + Taurine [extracellular space] ⇌ H+ [cytosol] + Taurine [cytosol]
   Genes: NZ_CP032707_1_2470521_2471816

117. Itaconate transport via proton symport
   2 H+ [extracellular space] + Itaconate [extracellular space] ⇌ 2 H+ [cytosol] + Itaconate [cytosol]
   Genes: NZ_CP032707_1_763957_762698

118. D-Arabinose transport via proton symport
   H+ [extracellular space] + D-Arabinose [extracellular space] ⇌ H+ [cytosol] + D-Arabinose [cytosol]
   Genes: NZ_CP032707_1_2355465_2356748

119. Agmatine transport via proton antiport
   2 H+ [extracellular space] + Agmatine [cytosol] → 2 H+ [cytosol] + Agmatine [extracellular space]
   Genes: NZ_CP032707_1_1584605_1585681

120. NADP transporter
   NADP [cytosol] ⇌ NADP [extracellular space]
   Genes: NZ_CP032707_1_1891188_1892603

121. NADH-Ubiquinone Oxidoreductase (Na+ translocating)
   H+ [cytosol] + NADH [cytosol] + 2 Na+ [cytosol] + Ubiquinone-8 [cytosol] → NAD [cytosol] + 2 Na+ [extracellular space] + Ubiquinol-8 [cytosol]
   Genes: NZ_CP032707_1_1329288_1332206 or NZ_CP032707_1_1663534_1664790 or NZ_CP032707_1_243442_242183 or NZ_CP032707_1_2470521_2471816 or NZ_CP032707_1_2492936_2496055 or NZ_CP032707_1_2646349_2648268 or NZ_CP032707_1_2673170_2671584 or NZ_CP032707_1_592987_595896 or NZ_CP032707_1_600325_599303 or NZ_CP032707_1_763846_762740